# Pyrimidine metabolism - Streptococcus sp. KHUD_015
KEGG pathway stku00240
Organism: Streptococcus sp. KHUD_015
The steps and any description are KEGG's general ones. This genome's genes are matched to them by orthology.
Only part of this genome's gene assignments is listed here.
Class: Metabolism > Nucleotide metabolism

[Reactions]
* Orotate + 5-Phospho-alpha-D-ribose 1-diphosphate <=> Orotidine 5'-phosphate. Orotidine 5'-phosphate + Diphosphate <=> Orotate + 5-Phospho-alpha-D-ribose 1-diphosphate (R01870, EC 2.4.2.10). Catalysed by orotate phosphoribosyltransferase: pyrE (ACORHU_03170).
* dTMP => dTDP. ATP + dTMP <=> ADP + dTDP (R02094, EC 2.7.4.9). Catalysed by dTMP kinase: tmk (ACORHU_03555).
* Uracil => UMP. UMP + Diphosphate <=> Uracil + 5-Phospho-alpha-D-ribose 1-diphosphate (R00966, EC 2.4.2.9). Catalysed by pyrimidine operon attenuation protein / uracil phosphoribosyltransferase: pyrR (ACORHU_05185).
* Uridine => UMP. ATP + Uridine <=> ADP + UMP (R00964, EC 2.7.1.48). Catalysed by uridine kinase: udk (ACORHU_04320).
* Uridine => UMP. UTP + Uridine <=> UDP + UMP (R00967). Catalysed by uridine kinase: udk.
* Uridine => UMP. GTP + Uridine <=> GDP + UMP (R00968, EC 2.7.1.48). Catalysed by uridine kinase: udk.
* Uridine => UMP. ITP + Uridine <=> IDP + UMP (R00970). Catalysed by uridine kinase: udk.
* Uridine => UMP. dGTP + Uridine <=> dGDP + UMP (R01880). Catalysed by uridine kinase: udk.
* Uridine => UMP. dTTP + Uridine <=> dTDP + UMP (R02097). Catalysed by uridine kinase: udk.
* Uridine => UMP. dCTP + Uridine <=> dCDP + UMP (R02327). Catalysed by uridine kinase: udk.
* Uridine => UMP. dUTP + Uridine <=> dUDP + UMP (R02332). Catalysed by uridine kinase: udk.
* dUMP => dUDP. ATP + dUMP <=> ADP + dUDP (R02098, EC 2.7.4.9). Catalysed by dTMP kinase: tmk.
* Cytidine => CMP. ATP + Cytidine <=> ADP + CMP (R00513, EC 2.7.1.48). Catalysed by uridine kinase: udk.
* Cytidine => CMP. UTP + Cytidine <=> UDP + CMP (R00516). Catalysed by uridine kinase: udk.
* Cytidine => CMP. GTP + Cytidine <=> GDP + CMP (R00517, EC 2.7.1.48). Catalysed by uridine kinase: udk.
* Cytidine => CMP. dATP + Cytidine <=> dADP + CMP (R01548). Catalysed by uridine kinase: udk.
* Cytidine => CMP. dGTP + Cytidine <=> dGDP + CMP (R02091). Catalysed by uridine kinase: udk.
* Cytidine => CMP. dCTP + Cytidine <=> dCDP + CMP (R02371). Catalysed by uridine kinase: udk.
* Cytidine => CMP. dUTP + Cytidine <=> dUDP + CMP (R02372). Catalysed by uridine kinase: udk.
